One subsystem of Path2Models BMID000000141328, a genome-scale metabolic model of Bifidobacterium animalis subsp. lactis (strain Bl-04 / DGCC2908 / RB 4825 / SD5219): 2 reactions and 1 gene.
The model assigns no subsystems; reactions are grouped by the KEGG pathway of their KEGG reaction, so a group may be only a fragment of its pathway. Arrows are two-way because the pipeline did not curate directions.

- H(+) + NADH(2-) + retinal ⇌ all-trans-retinol + NAD(+) in the intracellular. retinol:NAD+ oxidoreductase (EC 1.1.1.1, 1.1.1.105), encoded by Balac_0125.
- H(+) + retinal + NADPH ⇌ all-trans-retinol + NADP(+) in the intracellular. retinol: NADP+ oxidoreductase (EC 1.1.1.-, 1.1.1.105, 1.1.1.300), encoded by Balac_0125.

Subsystem: Retinol metabolism